Reactions with no subsystem in Bifidobacterium angulatum (metagenomic species pangenome msp_1155) (part 1 of 3)
Subsystem of Gut microbiome atlas model msp_1155, a genome-scale metabolic model of Bifidobacterium angulatum (metagenomic species pangenome msp_1155). It holds 454 reactions.

1. Triphosphate phosphohydrolase (rxn00106), EC 3.6.1.25, 3.6.1.1
   Phosphate + PPi => H2O + Triphosphate  (cytosol)

2. ATP:polyphosphate phosphotransferase (rxn00104), EC 2.7.4.1
   ADP + H+ + Triphosphate => ATP + PPi  (cytosol)

3. adenylate kinase (Inorganic triphosphate) (rxn10052), EC 2.7.4.3
   AMP + H+ + Triphosphate <=> ADP + PPi  (cytosol)

4. Adenosine 3',5'-bisphosphate 3'(2')-phosphohydrolase (rxn00137), EC 3.1.3.7
   H2O + Adenosine 3-5-bisphosphate => Phosphate + AMP + H+  (cytosol)

5. 2,3-Diaminopropionate ammonia-lyase (rxn00144), EC 4.3.1.15
   H2O + H+ + 2,3-Diaminopropionate => 2 NH3 + Pyruvate  (cytosol)

6. Cystathionine L-homocysteine-lyase (deaminating) (rxn00950), EC 4.4.1.8
   H2O + Cystathionine <=> NH3 + Pyruvate + Homocysteine  (cytosol)

7. 2-Acetolactate pyruvate-lyase (carboxylating) (rxn02185), EC 2.2.1.6
   TPP + ALCTT <=> Pyruvate + 2-Hydroxyethyl-ThPP  (cytosol)

8. Phosphoenolpyruvate:protein-L-histidine N-pros-phosphotransferase (rxn06200), EC 2.7.3.9
   Pyruvate + H+ + Protein N-pros-phosphohistidine => Phosphoenolpyruvate + Protein histidine  (cytosol)

9. CTP:pyruvate O2-phosphotransferase (rxn00411), EC 2.7.1.40
   Phosphoenolpyruvate + CDP => Pyruvate + CTP  (cytosol)

10. rxn90004, EC 2.7.1.40
   Pyruvate + dCTP <=> Phosphoenolpyruvate + dCDP  (cytosol)

11. UTP:pyruvate O2-phosphotransferase (rxn00460), EC 2.7.1.40
   UDP + Phosphoenolpyruvate => Pyruvate + UTP  (cytosol)

12. rxn90005, EC 2.7.1.40
   Pyruvate + TTP <=> Phosphoenolpyruvate + dTDP  (cytosol)

13. ITP:pyruvate O2-phosphotransferase (rxn00517), EC 2.7.1.40
   Phosphoenolpyruvate + IDP => Pyruvate + ITP  (cytosol)

14. adentylate kinase (ITP) (rxn08067), EC 2.7.4.3
   AMP + ITP <=> ADP + IDP  (cytosol)

15. UDP-N-acetylglucosamine diphosphorylase (rxn09486), EC 2.7.7.23
   UTP + N-Acetyl-D-glucosamine1-phosphate <=> PPi + UDP-N-acetyl-D-galactosamine  (cytosol)

16. Biomass_Bacteria
   54.613 H2O + 59.98 ATP + 0.001787 NAD + 4.5e-05 NADH + 0.000335 NADPH + 0.000112 NADP + 0.000168 CoA + 0.01128 NH3 + 0.000223 FAD + 0.000223 Pyridoxal phosphate + 0.000223 S-Adenosyl-L-methionine + 0.000279 Acetyl-CoA + 0.2557 L-Glutamate + 0.000223 Heme + 0.003008 Mn2+ + 0.5953 Glycine + 0.003008 Zn2+ + 0.4991 L-Alanine + 0.2091 GTP + 0.3334 L-Lysine + 0.2342 L-Aspartate + 0.000223 GSH + 0.00376 Sulfate + 0.2874 L-Arginine + 0.1298 CTP + 0.2557 L-Glutamine + 0.2097 L-Serine + 0.000223 TPP + 0.003008 Cu2+ + 0.1493 L-Methionine + 0.1401 UTP + 0.004512 Ca2+ + 0.05523 L-Tryptophan + 0.18 L-Phenylalanine + 0.134 L-Tyrosine + 3.1e-05 Malonyl-CoA + 9.8e-05 Succinyl-CoA + 0.08899 L-Cysteine + 0.000223 Tetrahydrofolate + 0.004512 Cl- + 0.4378 L-Leucine + 0.02481 dATP + 0.03327 Putrescine + 0.0921 L-Histidine + 0.000223 5-10-Methylenetetrahydrofolate + 0.2148 L-Proline + 0.2342 L-Asparagine + 0.003008 Co2+ + 0.4119 L-Valine + 0.2465 L-Threonine + 0.000223 10-Formyltetrahydrofolate + 0.000223 Chorismate + 0.000223 Riboflavin + 0.02561 dGTP + 0.007519 Mg + 0.006744 Spermidine + 0.2823 L-Isoleucine + 0.000223 5-Methyltetrahydrofolate + 0.02561 dCTP + 0.02481 TTP + 0.000223 Siroheme + 5.5e-05 Bactoprenyl diphosphate + 0.006767 Fe2+ + 0.006767 fe3 + 0.001345 two linked disacharide tripeptide murein units (uncrosslinked, middle of chain) + 0.000605 two disacharide linked murein units, tripeptide crosslinked tetrapeptide (A2pm->D-ala) (middle of chain) + 0.005381 two linked disacharide tetrapeptide murein units (uncrosslinked, middle of chain) + 0.005448 two disacharide linked murein units, tetrapeptide corsslinked tetrapeptide (A2pm->D-ala) (middle of chain) + 0.000673 three disacharide linked murein units (tetrapeptide crosslinked tetrapeptide (A2pm->D-ala) & tetrapeptide corsslinked tetrapeptide (A2pm->D-ala)) (middle of chain) => 59.81 ADP + 58.8062 Phosphate + 0.7498 PPi + 59.81 H+ + Biomass  (cytosol)

17. CDP-diacylglycerol synthetase (n-C12:0) (rxn08306), EC 2.7.7.41
   CTP + 1,2-didodecanoyl-sn-glycerol 3-phosphate <=> PPi + CDP-1,2-didodecanoylglycerol  (cytosol)

18. Phosphatidylglycerol synthase (n-C12:0) (rxn09108), EC 2.7.8.5
   Glycerol-3-phosphate + CDP-1,2-didodecanoylglycerol <=> CMP + Phosphatidylglycerophosphate didodecanoyl  (cytosol)

19. CDP-diacylglycerol synthetase (n-C14:0) (rxn08307), EC 2.7.7.41
   CTP + 1,2-ditetradecanoyl-sn-glycerol 3-phosphate <=> PPi + CDP-1,2-ditetradecanoylglycerol  (cytosol)

20. Phosphatidylglycerol synthase (n-C14:0) (rxn09109), EC 2.7.8.5
   Glycerol-3-phosphate + CDP-1,2-ditetradecanoylglycerol <=> CMP + Phosphatidylglycerophosphate ditetradecanoyl  (cytosol)

21. CDP-diacylglycerol synthetase (n-C14:1) (rxn08308), EC 2.7.7.41
   CTP + 1,2-ditetradec-7-enoyl-sn-glycerol 3-phosphate <=> PPi + CDP-1,2-ditetradec-7-enoylglycerol  (cytosol)

22. Phosphatidylglycerol synthase (n-C14:1) (rxn09110), EC 2.7.8.5
   Glycerol-3-phosphate + CDP-1,2-ditetradec-7-enoylglycerol <=> CMP + Phosphatidylglycerophosphate ditetradec-7-enoyl  (cytosol)

23. CDP-diacylglycerol synthetase (n-C16:0) (rxn08309), EC 2.7.7.41
   CTP + 1,2-dihexadecanoyl-sn-glycerol 3-phosphate <=> PPi + CDP-1,2-dihexadecanoylglycerol  (cytosol)

24. Phosphatidylglycerol synthase (n-C16:0) (rxn09111), EC 2.7.8.5
   Glycerol-3-phosphate + CDP-1,2-dihexadecanoylglycerol => CMP + Phosphatidylglycerophosphate dihexadecanoyl  (cytosol)

25. CDP-diacylglycerol synthetase (n-C16:1) (rxn08310), EC 2.7.7.41
   CTP + 1,2-dihexadec-9-enoyl-sn-glycerol 3-phosphate <=> PPi + CDP-1,2-dihexadec-9-enoylglycerol  (cytosol)

26. Phosphatidylglycerol synthase (n-C16:1) (rxn09112), EC 2.7.8.5
   Glycerol-3-phosphate + CDP-1,2-dihexadec-9-enoylglycerol <=> CMP + Phosphatidylglycerophosphate dihexadec-9-enoyl  (cytosol)

27. CDP-diacylglycerol synthetase (n-C18:0) (rxn08311), EC 2.7.7.41
   CTP + 1,2-dioctadecanoyl-sn-glycerol 3-phosphate <=> PPi + CDP-1,2-dioctadecanoylglycerol  (cytosol)

28. Phosphatidylglycerol synthase (n-C18:0) (rxn09113), EC 2.7.8.5
   Glycerol-3-phosphate + CDP-1,2-dioctadecanoylglycerol <=> CMP + Phosphatidylglycerophosphate dioctadecanoyl  (cytosol)

29. CDP-diacylglycerol synthetase (n-C18:1) (rxn08312), EC 2.7.7.41
   CTP + 1,2-dioctadec-11-enoyl-sn-glycerol 3-phosphate <=> PPi + CDP-1,2-dioctadec-11-enoylglycerol  (cytosol)

30. Phosphatidylglycerol synthase (n-C18:1) (rxn09114), EC 2.7.8.5
   Glycerol-3-phosphate + CDP-1,2-dioctadec-11-enoylglycerol <=> CMP + Phosphatidylglycerophosphate dioctadec-11-enoyl  (cytosol)

31. ribonucleoside-triphosphate reductase (CTP) (flavodoxin) (rxn09237)
   CTP + flavodoxin (reduced) <=> H2O + dCTP + flavodoxin (oxidized)  (cytosol)

32. flavodoxin reductase (NADPH) (rxn08519), EC 1.18.1.2
   NADPH + H+ + flavodoxin (oxidized) <=> NADP + flavodoxin (reduced)  (cytosol)

33. ribonucleoside-triphosphate reductase (ATP) (flavodoxin) (rxn09235)
   ATP + flavodoxin (reduced) <=> H2O + dATP + flavodoxin (oxidized)  (cytosol)

34. rxn90003, EC 2.7.2.3
   H+ + dATP + 3-Phosphoglycerate <=> dADP + 1,3-Bisphospho-D-glycerate  (cytosol)

35. 3-Phospho-D-glyceroyl phosphate phosphohydrolase (rxn01103), EC 3.6.1.7
   H2O + 1,3-Bisphospho-D-glycerate => Phosphate + 2 H+ + 3-Phosphoglycerate  (cytosol)

36. rxn90002, EC 2.7.2.3
   H+ + 3-Phosphoglycerate + dGTP <=> 1,3-Bisphospho-D-glycerate + dGDP  (cytosol)

37. mevalonate kinase (ctp) (rxn09616), EC 2.7.1.36
   CTP + Mevalonic acid => CDP + 5-phosphomevalonate  (cytosol)

38. phosphopantothenate-cysteine ligase (rxn10003), EC 6.3.2.5
   CTP + L-Cysteine + 4-phosphopantothenate => Phosphate + H+ + CDP + (R)-4'-Phosphopantothenoyl-L-cysteine  (cytosol)

39. isoheptadecanoyl-phosphatidate cytidylyltransferase (rxn10220), EC 2.7.7.41
   CTP + 1,2-diisoheptadecanoyl-sn-glycerol 3-phosphate <=> PPi + CDP-1,2-diisoheptadecanoylglycerol  (cytosol)

40. isoheptadecanoyl-CDPdiacylglycerol:sn-glycerol-3-phosphate 3-phosphatidyltransferase (rxn10259), EC 2.7.8.5
   Glycerol-3-phosphate + CDP-1,2-diisoheptadecanoylglycerol => CMP + Diisoheptadecanoylphosphatidylglycerophosphate  (cytosol)

41. anteisoheptadecanoyl-phosphatidate cytidylyltransferase (rxn10221), EC 2.7.7.41
   CTP + 1,2-dianteisoheptadecanoyl-sn-glycerol 3-phosphate <=> PPi + CDP-1,2-dianteisoheptadecanoylglycerol  (cytosol)

42. anteisoheptadecanoyl-CDPdiacylglycerol:sn-glycerol-3-phosphate 3-phosphatidyltransferase (rxn10260), EC 2.7.8.5
   Glycerol-3-phosphate + CDP-1,2-dianteisoheptadecanoylglycerol => CMP + Dianteisoheptadecanoylphosphatidylglycerophosphate  (cytosol)

43. isotetradecanoyl-phosphatidate cytidylyltransferase (rxn10222), EC 2.7.7.41
   CTP + 1,2-diisotetradecanoyl-sn-glycerol 3-phosphate <=> PPi + CDP-1,2-diisotetradecanoylglycerol  (cytosol)

44. isotetradecanoyl-CDPdiacylglycerol:sn-glycerol-3-phosphate 3-phosphatidyltransferase (rxn10261), EC 2.7.8.5
   Glycerol-3-phosphate + CDP-1,2-diisotetradecanoylglycerol => CMP + Diisotetradecanoylphosphatidylglycerophosphate  (cytosol)

45. isopentadecanoyl-phosphatidate cytidylyltransferase (rxn10223), EC 2.7.7.41
   CTP + 1,2-diisopentadecanoyl-sn-glycerol 3-phosphate <=> PPi + CDP-1,2-diisopentadecanoylglycerol  (cytosol)

46. isopentadecanoyl-CDPdiacylglycerol:sn-glycerol-3-phosphate 3-phosphatidyltransferase (rxn10262), EC 2.7.8.5
   Glycerol-3-phosphate + CDP-1,2-diisopentadecanoylglycerol => CMP + Diisopentadecanoylphosphatidylglycerophosphate  (cytosol)

47. anteisopentadecanoyl-phosphatidate cytidylyltransferase (rxn10224), EC 2.7.7.41
   CTP + 1,2-dianteisopentadecanoyl-sn-glycerol 3-phosphate <=> PPi + CDP-1,2-dianteisopentadecanoylglycerol  (cytosol)

48. anteisopentadecanoyl-CDPdiacylglycerol:sn-glycerol-3-phosphate 3-phosphatidyltransferase (rxn10263), EC 2.7.8.5
   Glycerol-3-phosphate + CDP-1,2-dianteisopentadecanoylglycerol => CMP + Dianteisopentadecanoylphosphatidylglycerophosphate  (cytosol)

49. isohexadecanoyl-phosphatidate cytidylyltransferase (rxn10225), EC 2.7.7.41
   CTP + 1,2-diisohexadecanoyl-sn-glycerol 3-phosphate <=> PPi + CDP-1,2-diisohexadecanoylglycerol  (cytosol)

50. isohexadecanoyl-CDPdiacylglycerol:sn-glycerol-3-phosphate 3-phosphatidyltransferase (rxn10264), EC 2.7.8.5
   Glycerol-3-phosphate + CDP-1,2-diisohexadecanoylglycerol => CMP + Diisohexadecanoylphosphatidylglycerophosphate  (cytosol)

51. (S)-2-Aceto-2-hydroxybutanoate pyruvate-lyase (carboxylating) (rxn03194), EC 2.2.1.6
   2-Oxobutyrate + 2-Hydroxyethyl-ThPP => TPP + 2-Aceto-2-hydroxybutanoate  (cytosol)

52. D-xylulose-5-phosphate:thiamin diphosphate (rxn04676), EC 2.2.1.1, 2.2.1.3
   TPP + D-Xylulose5-phosphate <=> Glyceraldehyde3-phosphate + 2-(1,2-Dihydroxyethyl)-TPP  (cytosol)

53. D-Sedoheptulose-7-phosphate:thiamin diphosphate (rxn04678), EC 2.2.1.1
   TPP + Sedoheptulose7-phosphate <=> ribose-5-phosphate + 2-(1,2-Dihydroxyethyl)-TPP  (cytosol)

54. L-Serine hydro-lyase (adding homocysteine) (rxn00953), EC 4.2.1.22
   L-Serine + Homocysteine => H2O + Cystathionine  (cytosol)

55. O-Succinyl-L-homoserine succinate-lyase (adding cysteine) (rxn01816), EC 2.5.1.48, 4.2.99.9
   Succinate + Cystathionine <=> L-Cysteine + O-Succinyl-L-homoserine  (cytosol)

56. thiazole phosphate synthesis (xylulose 5-phosphate), yeast-specific (rxn09631)
   Glycine + H+ + L-Cysteine + D-Xylulose5-phosphate + O-Acetyl-L-homoserine => 3 H2O + CO2 + NH3 + Pyruvate + Acetate + GABA + 4-Methyl-5--2-phosphoethyl-thiazole  (cytosol)

57. O-Acetylhomoserine succinate-lyase (adding cysteine) (rxn03382), EC 2.5.1.48
   Selenocysteine + O-Acetylhomoserine <=> Acetate + H+ + Selenocystathionine  (cytosol)

58. Selenocystathionine Lysteine-lyase (deaminating) (rxn03374), EC 4.4.1.1
   H2O + Selenocystathionine <=> NH3 + 2-Oxobutyrate + Selenocysteine  (cytosol)

59. L-Serine hydro-lyase (adding homocysteine) (rxn03380), EC 4.2.1.22
   H2O + Selenocystathionine => L-Serine + Selenohomocysteine  (cytosol)

60. Acetamide amidohydrolase (rxn00231), EC 3.5.1.4
   H2O + Acetamide => NH3 + Acetate  (cytosol)

61. D-Mannitol-1-phosphate:NAD+ 5-oxidoreductase (rxn00546), EC 1.1.1.17
   NAD + D-mannitol-1-phosphate <=> NADH + H+ + D-fructose-6-phosphate  (cytosol)

62. D-Glucose-6-phosphate ketol-isomerase (rxn00558), EC 5.3.1.9
   D-glucose-6-phosphate <=> D-fructose-6-phosphate  (cytosol)

63. D-Mannose-6-phosphate ketol-isomerase (rxn00559), EC 5.3.1.8
   D-mannose-6-phosphate <=> D-fructose-6-phosphate  (cytosol)

64. D-Fructose-2,6-bisphosphate 2-phosphohydrolase (rxn00550), EC 3.1.3.46
   H2O + D-Fructose 2,6-bisphosphate => Phosphate + H+ + D-fructose-6-phosphate  (cytosol)

65. trans-1,2-dihydrobenzene-1,2-diol:NADP+ oxidoreductase (rxn00585), EC 1.3.1.20
   NADP + trans-1,2-Dihydrobenzene-1,2-diol => NADPH + H+ + Catechol  (cytosol)

66. Glycerophosphodiester glycerophosphohydrolase (rxn00622), EC 3.1.4.46
   H2O + Glycerophosphodiester => Alcohol + Glycerol-3-phosphate  (cytosol)

67. G3POA_BS (rxn05269), EC 2.3.1.15
   Glycerol-3-phosphate + 0.1 Palmitoyl-CoA + 0.03 strcoa + 0.03 Myristoyl-CoA + 0.07 fa11coa + 0.17 fa12coa + 0.01 fa1coa + 0.2 fa3coa + 0.34 fa4coa + 0.05 fa6coa <=> CoA + 0.01 1ag3p_BS  (cytosol)

68. glycerol-3-phosphate O-acyltransferase (rxn10410), EC 2.3.1.15
   Glycerol-3-phosphate + 0.1 Palmitoyl-CoA + 0.03 strcoa + 0.03 Myristoyl-CoA + 0.07 Iso-C17:0 CoA + 0.17 Anteiso-C17:0 CoA + 0.01 Iso-C14:0 CoA + 0.2 Iso-C15:0 CoA + 0.34 Anteiso-C15:0 CoA + 0.05 Iso-C16:0 CoA <=> CoA + 0.01 1ag3p_BS  (cytosol)

69. glycerol-3-phosphate acyltransferase (C12:0) (rxn08546), EC 2.3.1.15
   Glycerol-3-phosphate + Dodecanoyl-ACP => ACP + 1-dodecanoyl-sn-glycerol 3-phosphate  (cytosol)

70. tetradecanoyl-ACP:[acyl-carrier-protein] transferase (rxn05457), EC 2.3.1.1
   CoA + Myristoyl-ACP <=> Myristoyl-CoA + ACP  (cytosol)

71. myristoyl-glycerol-3-phosphate O-acyltransferase (rxn10203), EC 2.3.1.15
   Glycerol-3-phosphate + Myristoyl-CoA => CoA + 1-tetradecanoyl-sn-glycerol 3-phosphate  (cytosol)

72. 1-tetradecanoyl-sn-glycerol 3-phosphate O-acyltransferase (n-C14:0) (rxn08084), EC 2.3.1.51
   Myristoyl-ACP + 1-tetradecanoyl-sn-glycerol 3-phosphate => ACP + 1,2-ditetradecanoyl-sn-glycerol 3-phosphate  (cytosol)

73. 1-tetradec-7-enoyl-sn-glycerol 3-phosphate O-acyltransferase (n-C14:1) (rxn08085), EC 2.3.1.51
   Tetradecenoyl-ACP + 1-tetradec-7-enoyl-sn-glycerol 3-phosphate <=> ACP + 1,2-ditetradec-7-enoyl-sn-glycerol 3-phosphate  (cytosol)

74. 1-octadec-7-enoyl-sn-glycerol 3-phosphate O-acyltransferase (n-C18:1) (rxn08089), EC 2.3.1.51
   Octadecenoyl-ACP + 1-octadec-11-enoyl-sn-glycerol 3-phosphate <=> ACP + 1,2-dioctadec-11-enoyl-sn-glycerol 3-phosphate  (cytosol)

75. glycerol-3-phosphate acyltransferase (C14:1) (rxn08548), EC 2.3.1.15
   Glycerol-3-phosphate + Tetradecenoyl-ACP <=> ACP + 1-tetradec-7-enoyl-sn-glycerol 3-phosphate  (cytosol)

76. glycerol-3-phosphate acyltransferase (C18:1) (rxn08552), EC 2.3.1.15
   Glycerol-3-phosphate + Octadecenoyl-ACP <=> ACP + 1-octadec-11-enoyl-sn-glycerol 3-phosphate  (cytosol)

77. Lysophospholipase L1 (2-acylglycerophosphotidate, n-C18:1) (periplasm) (rxn08802), EC 3.1.1.5
   H2O + 1-octadec-11-enoyl-sn-glycerol 3-phosphate => H+ + Glycerol-3-phosphate + octadecenoate  (cytosol)

78. glycerol-3-phosphate acyltransferase (C14:0) (rxn08547), EC 2.3.1.15
   Glycerol-3-phosphate + Myristoyl-ACP => ACP + 1-tetradecanoyl-sn-glycerol 3-phosphate  (cytosol)

79. Lysophospholipase L1 (2-acylglycerophosphotidate, n-C14:0) (periplasm) (rxn08797), EC 3.1.1.5
   H2O + 1-tetradecanoyl-sn-glycerol 3-phosphate => H+ + Glycerol-3-phosphate + Myristic acid  (cytosol)

80. glycerol-3-phosphate acyltransferase (C16:0) (rxn08549), EC 2.3.1.15
   Glycerol-3-phosphate + Palmitoyl-ACP => ACP + 1-hexadecanoyl-sn-glycerol 3-phosphate  (cytosol)

81. 1-hexadecanoyl-sn-glycerol 3-phosphate O-acyltransferase (n-C16:0) (rxn08086), EC 2.3.1.51
   Palmitoyl-ACP + 1-hexadecanoyl-sn-glycerol 3-phosphate => ACP + 1,2-dihexadecanoyl-sn-glycerol 3-phosphate  (cytosol)

82. Phospholipase A1 (phosphatidate, n-C16:0) (periplasm) (rxn09126), EC 3.1.1.32
   H2O + 1,2-dihexadecanoyl-sn-glycerol 3-phosphate => H+ + Palmitate + 2-hexadecanoyl-sn-glycerol 3-phosphate  (cytosol)

83. Lysophospholipase L2 (2-acylglycerophosphotidate, n-C16:0) (rxn08820), EC 3.1.1.5
   H2O + 2-hexadecanoyl-sn-glycerol 3-phosphate => H+ + Glycerol-3-phosphate + Palmitate  (cytosol)

84. glycerol-3-phosphate acyltransferase (C16:1) (rxn08550), EC 2.3.1.15
   Glycerol-3-phosphate + Hexadecenoyl-ACP => ACP + 1-hexadec-9-enoyl-sn-glycerol 3-phosphate  (cytosol)

85. 1-hexadec-7-enoyl-sn-glycerol 3-phosphate O-acyltransferase (n-C16:1) (rxn08087), EC 2.3.1.51
   Hexadecenoyl-ACP + 1-hexadec-9-enoyl-sn-glycerol 3-phosphate => ACP + 1,2-dihexadec-9-enoyl-sn-glycerol 3-phosphate  (cytosol)

86. Phospholipase A1 (phosphatidate, n-C16:1) (periplasm) (rxn09127), EC 3.1.1.32
   H2O + 1,2-dihexadec-9-enoyl-sn-glycerol 3-phosphate => H+ + hexadecenoate + 2-hexadec-9-enoyl-sn-glycerol 3-phosphate  (cytosol)

87. fatty-acid-CoA ligase (hexadecenoate transport via vectoral Co-A coupling) (rxn08453), EC 6.2.1.3
   ATP + CoA + H+ + hexadecenoate => PPi + AMP + Hexadecenoyl-CoA  (cytosol)

88. Lysophospholipase L2 (2-acylglycerophosphotidate, n-C16:1) (rxn08821), EC 3.1.1.5
   H2O + 2-hexadec-9-enoyl-sn-glycerol 3-phosphate => H+ + Glycerol-3-phosphate + hexadecenoate  (cytosol)

89. glycerol-3-phosphate acyltransferase (C18:0) (rxn08551), EC 2.3.1.15
   Glycerol-3-phosphate + Octadecanoyl-ACP => ACP + 1-octadecanoyl-sn-glycerol 3-phosphate  (cytosol)

90. 1-octadecanoyl-sn-glycerol 3-phosphate O-acyltransferase (n-C18:0) (rxn08088), EC 2.3.1.51
   Octadecanoyl-ACP + 1-octadecanoyl-sn-glycerol 3-phosphate => ACP + 1,2-dioctadecanoyl-sn-glycerol 3-phosphate  (cytosol)

91. Phospholipase A1 (phosphatidate, n-C18:0) (periplasm) (rxn09128), EC 3.1.1.32
   H2O + 1,2-dioctadecanoyl-sn-glycerol 3-phosphate => H+ + ocdca + 2-octadecanoyl-sn-glycerol 3-phosphate  (cytosol)

92. fatty-acid-CoA ligase (octadecanoate transport via vectoral Co-A coupling) (rxn08454), EC 6.2.1.3
   ATP + CoA + H+ + ocdca => PPi + AMP + strcoa  (cytosol)

93. stearoyl-1-acylglycerol-3-phosphate O-acyltransferase (rxn10213), EC 2.3.1.51
   strcoa + 1-octadecanoyl-sn-glycerol 3-phosphate => CoA + 1,2-dioctadecanoyl-sn-glycerol 3-phosphate  (cytosol)

94. Phospholipase A2 (phosphatidate, n-C18:0) (periplasm) (rxn09149), EC 3.1.1.4
   H2O + 1,2-dioctadecanoyl-sn-glycerol 3-phosphate => H+ + ocdca + 1-octadecanoyl-sn-glycerol 3-phosphate  (cytosol)

95. Phospholipase A2 (phosphatidylethanolamine, n-C18:0) (periplasm) (rxn09156), EC 3.1.1.4
   H2O + phosphatidylethanolamine dioctadecanoyl <=> 3 H+ + ocdca + L-2-Lysophosphatidylethanolamine  (cytosol)

96. Lysophospholipase L1 (2-acylglycerophosphoethanolamine, n-C18:0) (periplasm) (rxn08808), EC 3.1.1.5
   H2O + H+ + L-2-Lysophosphatidylethanolamine => Glycerophosphoethanolamine + ocdca  (cytosol)

97. Lysophospholipase L1 (2-acylglycerophosphoethanolamine, n-C18:1) (periplasm) (rxn08809), EC 3.1.1.5
   H2O + L-2-Lysophosphatidylethanolamine => H+ + Glycerophosphoethanolamine + octadecenoate  (cytosol)

98. fatty-acid-CoA ligase (octadecenoate transport via vectoral Co-A coupling) (rxn08455), EC 6.2.1.3
   ATP + CoA + H+ + octadecenoate => PPi + AMP + Octadecenoyl-CoA  (cytosol)

99. Lysophospholipase L1 (2-acylglycerophosphotidate, n-C18:0) (periplasm) (rxn08801), EC 3.1.1.5
   H2O + 1-octadecanoyl-sn-glycerol 3-phosphate => H+ + Glycerol-3-phosphate + ocdca  (cytosol)

100. palmitoyl-glycerol-3-phosphate O-acyltransferase (rxn10202), EC 2.3.1.15
   Glycerol-3-phosphate + Palmitoyl-CoA => CoA + 1-hexadecanoyl-sn-glycerol 3-phosphate  (cytosol)

101. Lysophospholipase L1 (2-acylglycerophosphotidate, n-C16:0) (periplasm) (rxn08799), EC 3.1.1.5
   H2O + 1-hexadecanoyl-sn-glycerol 3-phosphate => H+ + Glycerol-3-phosphate + Palmitate  (cytosol)

102. isoheptadecanoyl-glycerol-3-phosphate O-acyltransferase (rxn10205), EC 2.3.1.15
   Glycerol-3-phosphate + fa11coa => CoA + 1-isoheptadecanoyl-sn-glycerol 3-phosphate  (cytosol)

103. isoheptadecanoyl-1-acylglycerol-3-phosphate O-acyltransferase (rxn10214), EC 2.3.1.51
   fa11coa + 1-isoheptadecanoyl-sn-glycerol 3-phosphate => CoA + 1,2-diisoheptadecanoyl-sn-glycerol 3-phosphate  (cytosol)

104. anteisoheptadecanoyl-glycerol-3-phosphate O-acyltransferase (rxn10206), EC 2.3.1.15
   Glycerol-3-phosphate + fa12coa => CoA + 1-anteisoheptadecanoyl-sn-glycerol 3-phosphate  (cytosol)

105. anteisoheptadecanoyl-1-acylglycerol-3-phosphate O-acyltransferase (rxn10215), EC 2.3.1.51
   fa12coa + 1-anteisoheptadecanoyl-sn-glycerol 3-phosphate => CoA + 1,2-dianteisoheptadecanoyl-sn-glycerol 3-phosphate  (cytosol)

106. isotetradecanoyl-glycerol-3-phosphate O-acyltransferase (rxn10207), EC 2.3.1.15
   Glycerol-3-phosphate + fa1coa => CoA + 1-isotetradecanoyl-sn-glycerol 3-phosphate  (cytosol)

107. isotetradecanoyl-1-acylglycerol-3-phosphate O-acyltransferase (rxn10216), EC 2.3.1.51
   fa1coa + 1-isotetradecanoyl-sn-glycerol 3-phosphate => CoA + 1,2-diisotetradecanoyl-sn-glycerol 3-phosphate  (cytosol)

108. isopentadecanoyl-glycerol-3-phosphate O-acyltransferase (rxn10208), EC 2.3.1.15
   Glycerol-3-phosphate + fa3coa => CoA + 1-isopentadecanoyl-sn-glycerol 3-phosphate  (cytosol)

109. isopentadecanoyl-1-acylglycerol-3-phosphate O-acyltransferase (rxn10217), EC 2.3.1.51
   fa3coa + 1-isopentadecanoyl-sn-glycerol 3-phosphate => CoA + 1,2-diisopentadecanoyl-sn-glycerol 3-phosphate  (cytosol)

110. anteisopentadecanoyl-glycerol-3-phosphate O-acyltransferase (rxn10209), EC 2.3.1.15
   Glycerol-3-phosphate + fa4coa => CoA + 1-anteisopentadecanoyl-sn-glycerol 3-phosphate  (cytosol)

111. anteisopentadecanoyl-1-acylglycerol-3-phosphate O-acyltransferase (rxn10218), EC 2.3.1.51
   fa4coa + 1-anteisopentadecanoyl-sn-glycerol 3-phosphate => CoA + 1,2-dianteisopentadecanoyl-sn-glycerol 3-phosphate  (cytosol)

112. isohexadecanoyl-glycerol-3-phosphate O-acyltransferase (rxn10210), EC 2.3.1.15
   Glycerol-3-phosphate + fa6coa => CoA + 1-isohexadecanoyl-sn-glycerol 3-phosphate  (cytosol)

113. isohexadecanoyl-1-acylglycerol-3-phosphate O-acyltransferase (rxn10219), EC 2.3.1.51
   fa6coa + 1-isohexadecanoyl-sn-glycerol 3-phosphate => CoA + 1,2-diisohexadecanoyl-sn-glycerol 3-phosphate  (cytosol)

114. palmitoyl-1-acylglycerol-3-phosphate O-acyltransferase (rxn10211), EC 2.3.1.51
   Palmitoyl-CoA + 1-hexadecanoyl-sn-glycerol 3-phosphate => CoA + 1,2-dihexadecanoyl-sn-glycerol 3-phosphate  (cytosol)

115. Phospholipase A2 (phosphatidate, n-C16:0) (periplasm) (rxn09147), EC 3.1.1.4
   H2O + 1,2-dihexadecanoyl-sn-glycerol 3-phosphate => H+ + Palmitate + 1-hexadecanoyl-sn-glycerol 3-phosphate  (cytosol)

116. Lysophospholipase L2 (2-acylglycerophosphotidate, n-C18:0) (rxn08822), EC 3.1.1.5
   H2O + 2-octadecanoyl-sn-glycerol 3-phosphate => H+ + Glycerol-3-phosphate + ocdca  (cytosol)

117. Phospholipase A2 (phosphatidate, n-C16:1) (periplasm) (rxn09148), EC 3.1.1.4
   H2O + 1,2-dihexadec-9-enoyl-sn-glycerol 3-phosphate => H+ + hexadecenoate + 1-hexadec-9-enoyl-sn-glycerol 3-phosphate  (cytosol)

118. Lysophospholipase L1 (2-acylglycerophosphotidate, n-C16:1) (periplasm) (rxn08800), EC 3.1.1.5
   H2O + 1-hexadec-9-enoyl-sn-glycerol 3-phosphate => H+ + Glycerol-3-phosphate + hexadecenoate  (cytosol)

119. myristoyl-1-acylglycerol-3-phosphate O-acyltransferase (rxn10212), EC 2.3.1.51
   Myristoyl-CoA + 1-tetradecanoyl-sn-glycerol 3-phosphate => CoA + 1,2-ditetradecanoyl-sn-glycerol 3-phosphate  (cytosol)

120. Phospholipase A1 (phosphatidate, n-C14:0) (periplasm) (rxn09124), EC 3.1.1.32
   H2O + 1,2-ditetradecanoyl-sn-glycerol 3-phosphate => H+ + Myristic acid + 2-tetradecanoyl-sn-glycerol 3-phosphate  (cytosol)

121. Lysophospholipase L2 (2-acylglycerophosphotidate, n-C14:0) (rxn08818), EC 3.1.1.5
   H2O + 2-tetradecanoyl-sn-glycerol 3-phosphate => H+ + Glycerol-3-phosphate + Myristic acid  (cytosol)

122. Phospholipase A2 (phosphatidate, n-C14:0) (periplasm) (rxn09145), EC 3.1.1.4
   H2O + 1,2-ditetradecanoyl-sn-glycerol 3-phosphate => H+ + Myristic acid + 1-tetradecanoyl-sn-glycerol 3-phosphate  (cytosol)

123. Lysophospholipase L1 (2-acylglycerophosphotidate, n-C14:1) (periplasm) (rxn08798), EC 3.1.1.5
   H2O + 1-tetradec-7-enoyl-sn-glycerol 3-phosphate => H+ + Glycerol-3-phosphate + tetradecenoate  (cytosol)

124. fatty-acid-CoA ligase (tetradecenoate transport via vectoral Co-A coupling) (rxn08451), EC 6.2.1.3
   ATP + CoA + H+ + tetradecenoate => PPi + AMP + Tetradecenoyl-CoA  (cytosol)

125. Phospholipase A1 (phosphatidate, n-C18:1) (periplasm) (rxn09129), EC 3.1.1.32
   H2O + 1,2-dioctadec-11-enoyl-sn-glycerol 3-phosphate => H+ + octadecenoate + 2-octadec-11-enoyl-sn-glycerol 3-phosphate  (cytosol)

126. Lysophospholipase L2 (2-acylglycerophosphotidate, n-C18:1) (rxn08823), EC 3.1.1.5
   H2O + 2-octadec-11-enoyl-sn-glycerol 3-phosphate => H+ + Glycerol-3-phosphate + octadecenoate  (cytosol)

127. Phospholipase A2 (phosphatidate, n-C18:1) (periplasm) (rxn09150), EC 3.1.1.4
   H2O + 1,2-dioctadec-11-enoyl-sn-glycerol 3-phosphate => H+ + octadecenoate + 1-octadec-11-enoyl-sn-glycerol 3-phosphate  (cytosol)

128. Phospholipase A1 (phosphatidate, n-C14:1) (periplasm) (rxn09125), EC 3.1.1.32
   H2O + 1,2-ditetradec-7-enoyl-sn-glycerol 3-phosphate => H+ + tetradecenoate + 2-tetradec-7-enoyl-sn-glycerol 3-phosphate  (cytosol)

129. Lysophospholipase L2 (2-acylglycerophosphotidate, n-C14:1) (rxn08819), EC 3.1.1.5
   H2O + 2-tetradec-7-enoyl-sn-glycerol 3-phosphate => H+ + Glycerol-3-phosphate + tetradecenoate  (cytosol)

130. Phospholipase A2 (phosphatidate, n-C14:1) (periplasm) (rxn09146), EC 3.1.1.4
   H2O + 1,2-ditetradec-7-enoyl-sn-glycerol 3-phosphate => H+ + tetradecenoate + 1-tetradec-7-enoyl-sn-glycerol 3-phosphate  (cytosol)

131. 1-tetradecanoyl-sn-glycerol 3-phosphate O-acyltransferase (n-C12:0) (rxn08083), EC 2.3.1.51
   Dodecanoyl-ACP + 1-dodecanoyl-sn-glycerol 3-phosphate => ACP + 1,2-didodecanoyl-sn-glycerol 3-phosphate  (cytosol)

132. Phospholipase A1 (phosphatidate, n-C12:0) (periplasm) (rxn09123), EC 3.1.1.32
   H2O + 1,2-didodecanoyl-sn-glycerol 3-phosphate => H+ + ddca + 2-dodecanoyl-sn-glycerol 3-phosphate  (cytosol)

133. fatty-acid-CoA ligase (dodecanoate transport via vectoral Co-A coupling) (rxn08449), EC 6.2.1.3
   ATP + CoA + H+ + ddca => PPi + AMP + Lauroyl-CoA  (cytosol)

134. Lysophospholipase L2 (2-acylglycerophosphotidate, n-C12:0) (rxn08817), EC 3.1.1.5
   H2O + 2-dodecanoyl-sn-glycerol 3-phosphate => H+ + Glycerol-3-phosphate + ddca  (cytosol)

135. Phospholipase A2 (phosphatidate, n-C12:0) (periplasm) (rxn09144), EC 3.1.1.4
   H2O + 1,2-didodecanoyl-sn-glycerol 3-phosphate => H+ + ddca + 1-dodecanoyl-sn-glycerol 3-phosphate  (cytosol)

136. Lysophospholipase L1 (2-acylglycerophosphotidate, n-C12:0) (periplasm) (rxn08796), EC 3.1.1.5
   H2O + 1-dodecanoyl-sn-glycerol 3-phosphate => H+ + Glycerol-3-phosphate + ddca  (cytosol)

137. Glycerone phosphate phosphohydrolase (alkaline optimum) (rxn00743), EC 3.1.3.1
   H2O + Glycerone-phosphate => Phosphate + H+ + Glycerone  (cytosol)

138. Dethiobiotin:sulfur sulfurtransferase (rxn00796), EC 2.8.1.6
   2 S + Dethiobiotin => BIOT + H2S  (cytosol)

139. Biotin:apo-[acetyl-CoA:carbondioxide ligase (ADP-forming)] ligase (rxn06726), EC 6.3.4.15
   ATP + H+ + BIOT + Apo-[acetyl-CoA carboxylase] => PPi + AMP + Holo-[acetyl-CoA carboxylase]  (cytosol)

140. sn-Glycero-3-phospho-1-inositol glycerophosphohydrolase (rxn00889), EC 3.1.4.44, 3.1.4.46
   H2O + sn-glycero-3-Phospho-1-inositol => Glycerol-3-phosphate + L-Inositol  (cytosol)

141. 5-Methyltetrahyfrofolate:(acceptor) oxidoreductase (rxn00909), EC 1.5.1.20, 1.7.99.5
   5-10-Methylenetetrahydrofolate + FADH2 <=> FAD + 5-Methyltetrahydrofolate  (cytosol)